Cardiolipin Biosynthesis CL(i-12:0/i-14:0/a-17:0/a-25:0) (SMP0051768, PW052676)

Organism: Homo sapiens
Category: Disease

Summary:
Cardiolipin (CL) is an important component of the inner mitochondrial membrane where it constitutes about 20% of the total lipid composition. It is essential for the optimal function of numerous enzymes that are involved in mitochondrial energy metabolism. (Wikipedia) Cardiolipin biosynthesis occurs mainly in the mitochondria, but there also exists an alternative synthesis route for CDP-diacylglycerol that takes place in the endoplasmic reticulum. This second route may supplement this pathway. All membrane-localized enzymes are coloured dark green in the image. First, dihydroxyacetone phosphate (or glycerone phosphate) from glycolysis is used by the cytosolic enzyme glycerol-3-phosphate dehydrogenase [NAD(+)] to synthesize sn-glycerol 3-phosphate. Second, the mitochondrial outer membrane enzyme glycerol-3-phosphate acyltransferase esterifies an acyl-group to the sn-1 position of sn-glycerol 3-phosphate to form 1-acyl-sn-glycerol 3-phosphate (lysophosphatidic acid or LPA). Third, the enzyme 1-acyl-sn-glycerol-3-phosphate acyltransferase converts LPA into phosphatidic acid (PA or 1,2-diacyl-sn-glycerol 3-phosphate) by esterifying an acyl-group to the sn-2 position of the glycerol backbone. PA is then transferred to the inner mitochondrial membrane to continue cardiolipin synthesis. Fourth, magnesium-dependent phosphatidate cytidylyltransferase catalyzes the conversion of PA into CDP-diacylglycerol. Fifth, CDP-diacylglycerol--glycerol-3-phosphate 3-phosphatidyltransferase synthesizes phosphatidylglycerophosphate (PGP). Sixth, phosphatidylglycerophosphatase and protein-tyrosine phosphatase dephosphorylates PGP to form phosphatidylglycerol (PG). Last, cardiolipin synthase catalyzes the synthesis of cardiolipin by transferring a phosphatidyl group from a second CDP-diacylglycerol to PG. It requires a divalent metal cation cofactor. Newly synthesized cardiolipins undergo remodeling, a process carried out by the enzyme tafazzin. A mutated tafazzin gene disrupts this post-synthetic remodeling and causes Barth syndrome (BTHS), an X-linked human disease (PMID: 16973164). BTHS patients seem to lack acyl specificity and consequently, many potential cardiolipin species can exist (PMID: 16226238).

Steps:
1. NADH + Dihydroxyacetone phosphate + Hydrogen Ion => NAD + Glycerol 3-phosphate; catalysed by Glycerol-3-phosphate dehydrogenase [NAD(+)], cytoplasmic (GPD1)
2. Isododecanoyl-CoA + Glycerol 3-phosphate => Coenzyme A + LPA(i-12:0/0:0); catalysed by Glycerol-3-phosphate acyltransferase 1, mitochondrial (GPAM)
3. LPA(i-12:0/0:0) + Isotetradecanoyl-CoA => Coenzyme A + PA(i-12:0/i-14:0); catalysed by 1-acyl-sn-glycerol-3-phosphate acyltransferase epsilon (AGPAT5)
4. PA(i-12:0/i-14:0) + Cytidine triphosphate => Pyrophosphate + CDP-DG(i-12:0/i-14:0); catalysed by Phosphatidate cytidylyltransferase 2 (CDS2); EC 2.7.7.41
5. Glycerol 3-phosphate + CDP-DG(i-12:0/i-14:0) => Cytidine monophosphate + PGP(i-12:0/i-14:0); catalysed by CDP-diacylglycerol--glycerol-3-phosphate 3-phosphatidyltransferase, mitochondrial (PGS1); EC 2.7.8.5
6. PGP(i-12:0/i-14:0) + Water => PG(i-12:0/i-14:0) + Phosphate; catalysed by Phosphatidylglycerophosphatase and protein-tyrosine phosphatase 1 (PTPMT1)
7. PG(i-12:0/i-14:0) + CDP-DG(a-17:0/a-25:0) => Cytidine monophosphate + CL(i-12:0/i-14:0/a-17:0/a-25:0); catalysed by Cardiolipin synthase (CRLS1)

Linked pathways:
Glycolysis via Dihydroxyacetone phosphate

Proteins:
Phosphatidate cytidylyltransferase 2 (CDS2, O95674); Cardiolipin synthase (CRLS1, Q9UJA2); CDP-diacylglycerol--glycerol-3-phosphate 3-phosphatidyltransferase, mitochondrial (PGS1, Q32NB8); Glycerol-3-phosphate acyltransferase 1, mitochondrial (GPAM, Q9HCL2); Glycerol-3-phosphate dehydrogenase [NAD(+)], cytoplasmic (GPD1, P21695); Phosphatidylglycerophosphatase and protein-tyrosine phosphatase 1 (PTPMT1, Q8WUK0); 1-acyl-sn-glycerol-3-phosphate acyltransferase epsilon (AGPAT5, Q9NUQ2)

Metabolites:
CDP-DG(a-17:0/a-25:0); CDP-DG(i-12:0/i-14:0); CL(i-12:0/i-14:0/a-17:0/a-25:0); Coenzyme A; Cytidine monophosphate; Cytidine triphosphate; Dihydroxyacetone phosphate; Glycerol 3-phosphate; Hydrogen Ion; Isododecanoyl-CoA; Isotetradecanoyl-CoA; LPA(i-12:0/0:0); NAD; NADH; PA(i-12:0/i-14:0); PG(i-12:0/i-14:0); PGP(i-12:0/i-14:0); Phosphate; Pyrophosphate; Water

References:
PMID 16678169, PMID 21173190, PMID 22409430, PMID 18238778, PMID 16460752, PMID 24549054, PMID 7772607, PMID 14702039, PMID 17974005